1512.0 (lanl/friendlyNets): Reactions with no subsystem (part 1 of 2)
Organism: [Clostridium] symbiosum
219 reactions and 250 genes.

reaction | equation | compartment | EC | gene rule | PMID
rxn05250_c0: FACOAL160(ISO) | fa6 + ATP + CoA → AMP + fa6coa + PPi | cytosol | 6.2.1.3 | BDF24815.1 | -
rxn10297_c0: isohexadecanoyl-lipoteichoic acid synthesis (n=24), linked, unsubstituted | 24 CDPglycerol + Diglucosyl-1,2 diisohexadecanoylglycerol ⇌ Isohexadecanoyllipoteichoic acid (n=24), linked, unsubstituted + 24 CMP + 24 H+ | cytosol | 2.7.8.12 | BDF23945.1 | -
rxn13783_c0: DNA replication | → DNA replication | cytosol | - | (BDF24082.1 and BDF22121.1 and (BDF22459.1 or BDF22412.1 or BDF25275.1 or BDF23844.1) and (BDF22535.1 or BDF25385.1) and (BDF25317.1 or BDF26904.1 or BDF25713.1 or BDF25329.1) and BDF23727.1 and BDF22125.1 and (BDF22319.1 or BDF22703.1) and (BDF26860.1 or BDF25207.1 or BDF22358.1 or BDF26936.1) and BDF24311.1 and BDF24895.1 and BDF22126.1 and BDF23726.1 and BDF22122.1 and (BDF24579.1 or BDF23631.1 or BDF24357.1 or BDF25078.1 or BDF24209.1) and BDF22165.1 and BDF22345.1) or BDF24543.1 or BDF24344.1 | -
bio1: biomass | 0.00719528 Siroheme + 0.0251172 Phosphatidylglycerol dioctadecanoyl + 0.00309563 Stearoyllipoteichoic acid (n=24), linked, glucose substituted + 0.0251172 phosphatidylethanolamine dioctadecanoyl + 0.0251172 Stearoylcardiolipin (B. subtilis) + 0.00309563 Stearoyllipoteichoic acid (n=24), linked, N-acetyl-D-glucosamine + 0.00309563 tcam + 0.00719528 Ca2+ + 0.00309563 Stearoyllipoteichoic acid (n=24), linked, D-alanine substituted + 0.00719528 Cl- + 0.0116907 dGTP + 0.00719528 S-Adenosyl-L-methionine + 0.409331 Glycine + 0.176189 L-Phenylalanine + RNA transcription + Protein biosynthesis + 0.161028 L-Proline + 0.00719528 Calomide + 0.00719528 Mn2+ + 0.00719528 Tetrahydrofolate + 0.00719528 FAD + 0.0544956 L-Tryptophan + 0.0151845 TTP + 0.0424026 GTP + 0.00309563 glycerol teichoic acid (n=45), linked, unsubstituted + 0.11104 L-Tyrosine + 0.186842 L-Threonine + 0.00309563 Stearoyllipoteichoic acid (n=24), linked, unsubstituted + 0.267561 L-Alanine + 0.00719528 Sulfate + 0.0261242 CTP + 0.261005 L-Glutamine + 41.2914 ATP + 0.00719528 NADP + 0.056954 L-Cysteine + 0.00719528 Fe2+ + 0.00719528 BIOT + 0.193398 L-Arginine + 0.00719528 Heme + 0.00719528 Putrescine + 0.34746 L-Leucine + 0.00719528 UDP-N-acetylglucosamine + 0.00719528 CoA + 0.00719528 ACP + 0.00719528 Spermidine + 0.148326 L-Aspartate + 0.00719528 TPP + 0.00309563 glycerol teichoic acid (n=45), linked, D-ala substituted + 0.00719528 Mg + 0.00309563 Bactoprenyl diphosphate + 0.00719528 NAD + DNA replication + 0.261005 L-Glutamate + 0.00309563 Peptidoglycan polymer (n subunits) + 0.0151845 dATP + 0.00719528 FMN + 0.00719528 K+ + 0.216753 L-Serine + 0.00719528 GSH + 0.00719528 Zn2+ + 0.00719528 Menaquinone 8 + 0.307716 L-Valine + 0.148326 L-Asparagine + 41.257 H+ + 0.0819482 L-Histidine + 0.113498 L-Methionine + 0.0116907 dCTP + 0.00719528 Riboflavin + 0.270429 L-Isoleucine + 0.0282247 UTP + 0.00719528 5-Methyltetrahydrofolate + 0.00719528 fe3 + 0.323695 L-Lysine + 0.00719528 10-Formyltetrahydrofolate + 0.00309563 glycerol teichoic acid (n=45), linked, glucose substituted + 0.00719528 Ubiquinone-8 + 0.00719528 Co2+ + 0.00719528 Cu2+ + 0.00719528 Pyridoxal phosphate + 0.00719528 2-Demethylmenaquinone 8 → Biomass + 0.00719528 Cobinamide + 41.2498 Phosphate + 0.00719528 apo-ACP + 0.00719528 Dimethylbenzimidazole + 41.257 ADP + 0.0123825 Peptidoglycan polymer (n-1 subunits) + 45.354 H2O + 0.184897 PPi | cytosol | - | - | -
rxn10195_c0: Teichoic acid (glucose substituted) export | Prenol-45n teichoic acid-glucose substituted + Peptidoglycan polymer (n-1 subunits) ⇌ glycerol teichoic acid (n=45), linked, glucose substituted + H+ + Undecaprenylphosphate | cytosol | 3.6.3.40 | BDF26115.1 and BDF26133.1 | -
rxn10194_c0: Teichoic acid (unsubstituted) export | Prenol-45n teichoic acid + Peptidoglycan polymer (n-1 subunits) ⇌ glycerol teichoic acid (n=45), linked, unsubstituted + H+ + Undecaprenylphosphate | cytosol | 3.6.3.40 | BDF26115.1 and BDF26133.1 | -
rxn10196_c0: Teichoic acid (D-alanine substituted) export | Prenol-45n teichoic acid-alanine substituted + Peptidoglycan polymer (n-1 subunits) ⇌ glycerol teichoic acid (n=45), linked, D-ala substituted + H+ + Undecaprenylphosphate | cytosol | 3.6.3.40 | BDF26115.1 and BDF26133.1 | -
rxn10199_c0: Peptidoglycan subunit synthesis | Undecaprenyl-diphospho-N-acetylmuramoyl--N-acetylglucosamine-L-ala-D-glu-meso-2-6-diaminopimeloyl-D-ala-D-ala + Peptidoglycan polymer (n-1 subunits) ⇌ Bactoprenyl diphosphate + Peptidoglycan polymer (n subunits) | cytosol | - | BDF23041.1 or BDF23841.1 or BDF23578.1 | -
rxn12637_c0: aminopeptidase | gly-asp-L + H2O ⇌ Glycine + L-Aspartate | cytosol | 3.4.13.18 | BDF24379.1 or BDF24102.1 or BDF24102.1 or BDF26199.1 or BDF26547.1 | -
rxn12846_c0: Gly-Phe aminopeptidase | Gly-Phe + H2O ⇌ L-Phenylalanine + Glycine | cytosol | 3.4.11.2 | BDF24379.1 or BDF24102.1 or BDF24102.1 or BDF26199.1 or BDF26547.1 | -
rxn12641_c0: aminopeptidase | H2O + L-alanylglycine ⇌ L-Alanine + Glycine | cytosol | 3.4.13.18 | BDF24379.1 or BDF24102.1 or BDF24102.1 or BDF26199.1 or BDF26547.1 | -
rxn12847_c0: Gly-Try aminopeptidase | Gly-Tyr + H2O ⇌ L-Tyrosine + Glycine | cytosol | 3.4.11.2 | BDF24379.1 or BDF24102.1 or BDF24102.1 or BDF26199.1 or BDF26547.1 | -
rxn12646_c0: aminopeptidase | Gly-Gln + H2O ⇌ Glycine + L-Glutamine | cytosol | 3.4.13.18 | BDF24379.1 or BDF24102.1 or BDF24102.1 or BDF26199.1 or BDF26547.1 | -
rxn12844_c0: Gly-Cys aminopeptidase | Gly-Cys + H2O ⇌ Glycine + L-Cysteine | cytosol | 3.4.11.2 | BDF24379.1 or BDF24102.1 or BDF24102.1 or BDF26199.1 or BDF26547.1 | -
rxn12634_c0: methionyl aminopeptidase | gly-glu-L + H2O ⇌ L-Glutamate + Glycine | cytosol | - | BDF24379.1 or BDF24102.1 or BDF24102.1 or BDF26199.1 or BDF26547.1 | -
rxn01210_c0: 10-Formyltetrahydrofolate:L-glutamate ligase (ADP-forming) | 10-Formyltetrahydrofolate + ATP + L-Glutamate → 10-Formyl-THF-L-glutamate + ADP + Phosphate + H+ | cytosol | 6.3.2.12, 6.3.2.17 | (BDF25010.1 or BDF23826.1) and (BDF25010.1 or BDF23826.1) | -
rxn12640_c0: methionyl aminopeptidase | H2O + ala-L-glu-L ⇌ L-Glutamate + L-Alanine | cytosol | - | BDF24379.1 or BDF24102.1 or BDF24102.1 or BDF26199.1 or BDF26547.1 | -
rxn02792_c0: gamma-glutamyltranspeptidase family protein | L-Glutamate + H+ + L-3-Cyanoalanine → gamma-Glutamyl-3-aminopropiononitrile + H2O + CO2 | cytosol | 2.3.2.2 | BDF24770.1 or BDF24398.1 or BDF22758.1 or BDF26393.1 or BDF22515.1 or BDF27021.1 | -
rxn12644_c0: methionyl aminopeptidase | H2O + ala-L-Thr-L ⇌ L-Threonine + L-Alanine | cytosol | - | BDF24379.1 or BDF24102.1 or BDF24102.1 or BDF26199.1 or BDF26547.1 | -
rxn12639_c0: aminopeptidase | Ala-Gln + H2O ⇌ L-Alanine + L-Glutamine | cytosol | 3.4.13.18 | BDF24379.1 or BDF24102.1 or BDF24102.1 or BDF26199.1 or BDF26547.1 | -
rxn12633_c0: aminopeptidase | H2O + ala-L-asp-L ⇌ L-Alanine + L-Aspartate | cytosol | 3.4.13.18 | BDF24379.1 or BDF24102.1 or BDF24102.1 or BDF26199.1 or BDF26547.1 | -
rxn12642_c0: aminopeptidase | Ala-His + H2O ⇌ L-Alanine + L-Histidine | cytosol | 3.4.13.18 | BDF24379.1 or BDF24102.1 or BDF24102.1 or BDF26199.1 or BDF26547.1 | -
rxn12636_c0: methionyl aminopeptidase | met-L-ala-L + H2O + H+ ⇌ L-Alanine + L-Methionine | cytosol | - | BDF24379.1 or BDF24102.1 or BDF24102.1 or BDF26199.1 or BDF26547.1 | -
rxn11251_c0: UDP-N-acetylmuramate-alanine ligase | ATP + L-Alanine + UDP-MurNAc → H2O + ADP + Phosphate + UDP-N-acetylmuramoyl-L-alanine | cytosol | - | - | -
rxn12635_c0: aminopeptidase | H2O + Gly-Met ⇌ Glycine + L-Methionine | cytosol | 3.4.13.18 | BDF24379.1 or BDF24102.1 or BDF24102.1 or BDF26199.1 or BDF26547.1 | -
rxn12845_c0: Gly-Leu aminopeptidase | Gly-Leu + H2O ⇌ Glycine + L-Leucine | cytosol | 3.4.11.2 | BDF24379.1 or BDF24102.1 or BDF24102.1 or BDF26199.1 or BDF26547.1 | -
rxn12645_c0: methionyl aminopeptidase | H2O + gly-asn-L ⇌ Glycine + L-Asparagine | cytosol | - | BDF24379.1 or BDF24102.1 or BDF24102.1 or BDF26199.1 or BDF26547.1 | -
rxn08807_c0: Lysophospholipase L1 (2-acylglycerophosphoethanolamine, n-C16:1) (periplasm) | 1-Acyl-sn-glycero-3-phosphoethanolamine hexadec-9-enoyl + H2O ⇌ Glycerophosphoethanolamine + hexadecenoate + H+ | cytosol | 3.1.1.5 | BDF23627.1 or BDF26051.1 or BDF22181.1 or BDF24079.1 or BDF23134.1 | -
rxn08838_c0: Lysophospholipase L2 (2-acylglycerophosphoethanolamine, n-C12:0) | 2-Acyl-sn-glycero-3-phosphoethanolamine dodecanoyl + H2O ⇌ H+ + Glycerophosphoethanolamine + ddca | cytosol | 3.1.1.5 | BDF23627.1 or BDF26051.1 or BDF22181.1 or BDF24079.1 or BDF23134.1 | -
rxn08809_c0: Lysophospholipase L1 (2-acylglycerophosphoethanolamine, n-C18:1) (periplasm) | L-2-Lysophosphatidylethanolamine + H2O ⇌ H+ + Glycerophosphoethanolamine + octadecenoate | cytosol | 3.1.1.5 | BDF23627.1 or BDF26051.1 or BDF22181.1 or BDF24079.1 or BDF23134.1 | -
rxn08841_c0: Lysophospholipase L2 (2-acylglycerophosphoethanolamine, n-C16:0) | 2-Acyl-sn-glycero-3-phosphoethanolamine (n-C16:0) + H2O ⇌ Palmitate + H+ + Glycerophosphoethanolamine | cytosol | 3.1.1.5 | BDF23627.1 or BDF26051.1 or BDF22181.1 or BDF24079.1 or BDF23134.1 | -
rxn08799_c0: Lysophospholipase L1 (2-acylglycerophosphotidate, n-C16:0) (periplasm) | 1-hexadecanoyl-sn-glycerol 3-phosphate + H2O ⇌ 2 H+ + Glycerol-3-phosphate + Palmitate | cytosol | 3.1.1.5 | BDF23627.1 or BDF26051.1 or BDF22181.1 or BDF24079.1 or BDF23134.1 | -
rxn10262_c0: isopentadecanoyl-CDPdiacylglycerol:sn-glycerol-3-phosphate 3-phosphatidyltransferase | Glycerol-3-phosphate + CDP-1,2-diisopentadecanoylglycerol ⇌ Diisopentadecanoylphosphatidylglycerophosphate + CMP | cytosol | 2.7.8.5 | BDF24277.1 | -
rxn08817_c0: Lysophospholipase L2 (2-acylglycerophosphotidate, n-C12:0) | 2-dodecanoyl-sn-glycerol 3-phosphate + H2O ⇌ ddca + 2 H+ + Glycerol-3-phosphate | cytosol | 3.1.1.5 | BDF23627.1 or BDF26051.1 or BDF22181.1 or BDF24079.1 or BDF23134.1 | -
rxn08796_c0: Lysophospholipase L1 (2-acylglycerophosphotidate, n-C12:0) (periplasm) | 1-dodecanoyl-sn-glycerol 3-phosphate + H2O ⇌ H+ + Glycerol-3-phosphate + ddca | cytosol | 3.1.1.5 | BDF23627.1 or BDF26051.1 or BDF22181.1 or BDF24079.1 or BDF23134.1 | -
rxn08823_c0: Lysophospholipase L2 (2-acylglycerophosphotidate, n-C18:1) | 2-octadec-11-enoyl-sn-glycerol 3-phosphate + H2O ⇌ octadecenoate + 2 H+ + Glycerol-3-phosphate | cytosol | 3.1.1.5 | BDF23627.1 or BDF26051.1 or BDF22181.1 or BDF24079.1 or BDF23134.1 | -
rxn08802_c0: Lysophospholipase L1 (2-acylglycerophosphotidate, n-C18:1) (periplasm) | 1-octadec-11-enoyl-sn-glycerol 3-phosphate + H2O ⇌ 2 H+ + Glycerol-3-phosphate + octadecenoate | cytosol | 3.1.1.5 | BDF23627.1 or BDF26051.1 or BDF22181.1 or BDF24079.1 or BDF23134.1 | -
rxn10263_c0: anteisopentadecanoyl-CDPdiacylglycerol:sn-glycerol-3-phosphate 3-phosphatidyltransferase | CDP-1,2-dianteisopentadecanoylglycerol + Glycerol-3-phosphate ⇌ Dianteisopentadecanoylphosphatidylglycerophosphate + CMP | cytosol | 2.7.8.5 | BDF24277.1 | -
rxn09111_c0: Phosphatidylglycerol synthase (n-C16:0) | CDP-1,2-dihexadecanoylglycerol + Glycerol-3-phosphate ⇌ Phosphatidylglycerophosphate dihexadecanoyl + CMP | cytosol | 2.7.8.5 | BDF24277.1 | -
rxn09114_c0: Phosphatidylglycerol synthase (n-C18:1) | CDP-1,2-dioctadec-11-enoylglycerol + Glycerol-3-phosphate ⇌ Phosphatidylglycerophosphate dioctadec-11-enoyl + CMP | cytosol | 2.7.8.5 | BDF24277.1 | -
rxn08822_c0: Lysophospholipase L2 (2-acylglycerophosphotidate, n-C18:0) | 2-octadecanoyl-sn-glycerol 3-phosphate + H2O ⇌ ocdca + 2 H+ + Glycerol-3-phosphate | cytosol | 3.1.1.5 | BDF23627.1 or BDF26051.1 or BDF22181.1 or BDF24079.1 or BDF23134.1 | -
rxn08801_c0: Lysophospholipase L1 (2-acylglycerophosphotidate, n-C18:0) (periplasm) | 1-octadecanoyl-sn-glycerol 3-phosphate + H2O ⇌ H+ + Glycerol-3-phosphate + ocdca | cytosol | 3.1.1.5 | BDF23627.1 or BDF26051.1 or BDF22181.1 or BDF24079.1 or BDF23134.1 | -
rxn10264_c0: isohexadecanoyl-CDPdiacylglycerol:sn-glycerol-3-phosphate 3-phosphatidyltransferase | Glycerol-3-phosphate + CDP-1,2-diisohexadecanoylglycerol ⇌ Diisohexadecanoylphosphatidylglycerophosphate + CMP | cytosol | 2.7.8.5 | BDF24277.1 | -
rxn08821_c0: Lysophospholipase L2 (2-acylglycerophosphotidate, n-C16:1) | 2-hexadec-9-enoyl-sn-glycerol 3-phosphate + H2O ⇌ 2 H+ + Glycerol-3-phosphate + hexadecenoate | cytosol | 3.1.1.5 | BDF23627.1 or BDF26051.1 or BDF22181.1 or BDF24079.1 or BDF23134.1 | -
rxn08546_c0: glycerol-3-phosphate acyltransferase (C12:0) | Glycerol-3-phosphate + Dodecanoyl-ACP → ACP + 1-dodecanoyl-sn-glycerol 3-phosphate | cytosol | 2.3.1.15 | BDF25561.1 or BDF26631.1 or BDF24359.1 or BDF24818.1 | -
rxn08017_c0: acyl-[acyl-carrier-protein] synthetase  (n-C16:1) | ATP + ACP + hexadecenoate → Hexadecenoyl-ACP + PPi + AMP + 2 H+ | cytosol | 6.2.1.20 | BDF25561.1 or BDF26631.1 or BDF24359.1 or BDF24818.1 | -
rxn08020_c0: laurate-[acyl-carrier-protein] ligase | ATP + ddca + ACP → PPi + AMP + H+ + Dodecanoyl-ACP | cytosol | 6.2.1.20 | BDF25561.1 or BDF26631.1 or BDF24359.1 or BDF24818.1 | -
rxn08015_c0: acyl-[acyl-carrier-protein] synthetase  (n-C14:1) | ATP + ACP + tetradecenoate → PPi + AMP + 2 H+ + Tetradecenoyl-ACP | cytosol | 6.2.1.20 | BDF25561.1 or BDF26631.1 or BDF24359.1 or BDF24818.1 | -
rxn08548_c0: glycerol-3-phosphate acyltransferase (C14:1) | Tetradecenoyl-ACP + 2 H+ + Glycerol-3-phosphate → ACP + 1-tetradec-7-enoyl-sn-glycerol 3-phosphate | cytosol | 2.3.1.15 | BDF25561.1 or BDF26631.1 or BDF24359.1 or BDF24818.1 | -
rxn08798_c0: Lysophospholipase L1 (2-acylglycerophosphotidate, n-C14:1) (periplasm) | 1-tetradec-7-enoyl-sn-glycerol 3-phosphate + H2O → tetradecenoate + 2 H+ + Glycerol-3-phosphate | cytosol | 3.1.1.5 | BDF23627.1 or BDF26051.1 or BDF22181.1 or BDF24079.1 or BDF23134.1 | -
rxn09113_c0: Phosphatidylglycerol synthase (n-C18:0) | Glycerol-3-phosphate + CDP-1,2-dioctadecanoylglycerol ⇌ Phosphatidylglycerophosphate dioctadecanoyl + CMP | cytosol | 2.7.8.5 | BDF24277.1 | -
rxn09106_c0: phosphatidylglycerol phosphate phosphatase (n-C18:0) | H2O + Phosphatidylglycerophosphate dioctadecanoyl → Phosphate + H+ + Phosphatidylglycerol dioctadecanoyl | cytosol | 3.1.3.27 | - | -
rxn10336_c0: stearoyl-cardiolipin synthase | 2 Phosphatidylglycerol dioctadecanoyl → Glycerol + Stearoylcardiolipin (B. subtilis) | cytosol | - | - | -
rxn08820_c0: Lysophospholipase L2 (2-acylglycerophosphotidate, n-C16:0) | 2-hexadecanoyl-sn-glycerol 3-phosphate + H2O ⇌ 2 H+ + Glycerol-3-phosphate + Palmitate | cytosol | 3.1.1.5 | BDF23627.1 or BDF26051.1 or BDF22181.1 or BDF24079.1 or BDF23134.1 | -
rxn09110_c0: Phosphatidylglycerol synthase (n-C14:1) | Glycerol-3-phosphate + CDP-1,2-ditetradec-7-enoylglycerol ⇌ Phosphatidylglycerophosphate ditetradec-7-enoyl + CMP | cytosol | 2.7.8.5 | BDF24277.1 | -
rxn08818_c0: Lysophospholipase L2 (2-acylglycerophosphotidate, n-C14:0) | 2-tetradecanoyl-sn-glycerol 3-phosphate + H2O ⇌ 2 H+ + Glycerol-3-phosphate + Myristic acid | cytosol | 3.1.1.5 | BDF23627.1 or BDF26051.1 or BDF22181.1 or BDF24079.1 or BDF23134.1 | -
rxn08668_c0: Glycerophosphodiester phosphodiesterase (Glycerophosphoserine) | Glycerophosphoserine + H2O ⇌ L-Serine + H+ + Glycerol-3-phosphate | cytosol | 3.1.4.46 | BDF25867.1 or BDF24710.1 or BDF22867.1 | -
rxn09210_c0: Phosphatidylserine syntase (n-C18:0) | L-Serine + CDP-1,2-dioctadecanoylglycerol → CMP + 2 H+ + phosphatidylserine dioctadecanoyl | cytosol | 2.7.8.8 | - | -
rxn09202_c0: Phosphatidylserine decarboxylase (n-C18:0) | phosphatidylserine dioctadecanoyl + 2 H+ → CO2 + phosphatidylethanolamine dioctadecanoyl | cytosol | 4.1.1.65 | - | -
rxn10260_c0: anteisoheptadecanoyl-CDPdiacylglycerol:sn-glycerol-3-phosphate 3-phosphatidyltransferase | Glycerol-3-phosphate + CDP-1,2-dianteisoheptadecanoylglycerol ⇌ Dianteisoheptadecanoylphosphatidylglycerophosphate + CMP | cytosol | 2.7.8.5 | BDF24277.1 | -
rxn09109_c0: Phosphatidylglycerol synthase (n-C14:0) | CDP-1,2-ditetradecanoylglycerol + Glycerol-3-phosphate ⇌ Phosphatidylglycerophosphate ditetradecanoyl + CMP | cytosol | 2.7.8.5 | BDF24277.1 | -
rxn10259_c0: isoheptadecanoyl-CDPdiacylglycerol:sn-glycerol-3-phosphate 3-phosphatidyltransferase | CDP-1,2-diisoheptadecanoylglycerol + Glycerol-3-phosphate ⇌ Diisoheptadecanoylphosphatidylglycerophosphate + CMP | cytosol | 2.7.8.5 | BDF24277.1 | -
rxn08549_c0: glycerol-3-phosphate acyltransferase (C16:0) | Palmitoyl-ACP + 2 H+ + Glycerol-3-phosphate → ACP + 1-hexadecanoyl-sn-glycerol 3-phosphate | cytosol | 2.3.1.15 | BDF25561.1 or BDF26631.1 or BDF24359.1 or BDF24818.1 | -
rxn08800_c0: Lysophospholipase L1 (2-acylglycerophosphotidate, n-C16:1) (periplasm) | 1-hexadec-9-enoyl-sn-glycerol 3-phosphate + H2O ⇌ 2 H+ + Glycerol-3-phosphate + hexadecenoate | cytosol | 3.1.1.5 | BDF23627.1 or BDF26051.1 or BDF22181.1 or BDF24079.1 or BDF23134.1 | -
rxn10261_c0: isotetradecanoyl-CDPdiacylglycerol:sn-glycerol-3-phosphate 3-phosphatidyltransferase | Glycerol-3-phosphate + CDP-1,2-diisotetradecanoylglycerol ⇌ Diisotetradecanoylphosphatidylglycerophosphate + CMP | cytosol | 2.7.8.5 | BDF24277.1 | -
rxn08797_c0: Lysophospholipase L1 (2-acylglycerophosphotidate, n-C14:0) (periplasm) | H2O + 1-tetradecanoyl-sn-glycerol 3-phosphate ⇌ H+ + Glycerol-3-phosphate + Myristic acid | cytosol | 3.1.1.5 | BDF23627.1 or BDF26051.1 or BDF22181.1 or BDF24079.1 or BDF23134.1 | -
rxn09108_c0: Phosphatidylglycerol synthase (n-C12:0) | Glycerol-3-phosphate + CDP-1,2-didodecanoylglycerol ⇌ Phosphatidylglycerophosphate didodecanoyl + CMP | cytosol | 2.7.8.5 | BDF24277.1 | -
rxn09112_c0: Phosphatidylglycerol synthase (n-C16:1) | Glycerol-3-phosphate + CDP-1,2-dihexadec-9-enoylglycerol ⇌ Phosphatidylglycerophosphate dihexadec-9-enoyl + CMP | cytosol | 2.7.8.5 | BDF24277.1 | -
rxn08839_c0: Lysophospholipase L2 (2-acylglycerophosphoethanolamine, n-C14:0) | 2-Acyl-sn-glycero-3-phosphoethanolamine tetradecanoyl + H2O ⇌ Myristic acid + H+ + Glycerophosphoethanolamine | cytosol | 3.1.1.5 | BDF23627.1 or BDF26051.1 or BDF22181.1 or BDF24079.1 or BDF23134.1 | -
rxn08844_c0: Lysophospholipase L2 (2-acylglycerophosphoethanolamine, n-C18:1) | 2-Acyl-sn-glycero-3-phosphoethanolamine octadec-11-enoyl + H2O ⇌ H+ + Glycerophosphoethanolamine + octadecenoate | cytosol | 3.1.1.5 | BDF23627.1 or BDF26051.1 or BDF22181.1 or BDF24079.1 or BDF23134.1 | -
rxn08843_c0: Lysophospholipase L2 (2-acylglycerophosphoethanolamine, n-C18:0) | 2-Acyl-sn-glycero-3-phosphoethanolamine (n-C18:0) + H2O ⇌ H+ + Glycerophosphoethanolamine + ocdca | cytosol | 3.1.1.5 | BDF23627.1 or BDF26051.1 or BDF22181.1 or BDF24079.1 or BDF23134.1 | -
rxn08804_c0: Lysophospholipase L1 (2-acylglycerophosphoethanolamine, n-C14:0) (periplasm) | 1-Acyl-sn-glycero-3-phosphoethanolamine tetradecanoyl + H2O ⇌ H+ + Glycerophosphoethanolamine + Myristic acid | cytosol | 3.1.1.5 | BDF23627.1 or BDF26051.1 or BDF22181.1 or BDF24079.1 or BDF23134.1 | -
rxn08803_c0: Lysophospholipase L1 (2-acylglycerophosphoethanolamine, n-C12:0) (periplasm) | 1-Acyl-sn-glycero-3-phosphoethanolamine dodecanoyl + H2O ⇌ H+ + Glycerophosphoethanolamine + ddca | cytosol | 3.1.1.5 | BDF23627.1 or BDF26051.1 or BDF22181.1 or BDF24079.1 or BDF23134.1 | -
rxn08806_c0: Lysophospholipase L1 (2-acylglycerophosphoethanolamine, n-C16:0) (periplasm) | 1-Acyl-sn-glycero-3-phosphoethanolamine hexadecanoyl + H2O ⇌ H+ + Palmitate + Glycerophosphoethanolamine | cytosol | 3.1.1.5 | BDF23627.1 or BDF26051.1 or BDF22181.1 or BDF24079.1 or BDF23134.1 | -
rxn08813_c0: Lysophospholipase L1 (2-acylglycerophosphoglycerol, n-C16:0) (periplasm) | 1-Acyl-sn-glycero-3-phosphoglycerol hexadecanoyl + H2O ⇌ H+ + Palmitate + Glycerophosphoglycerol | cytosol | 3.1.1.5 | BDF23627.1 or BDF26051.1 or BDF22181.1 or BDF24079.1 or BDF23134.1 | -
rxn08848_c0: Lysophospholipase L2 (2-acylglycerophosphoglycerol, n-C16:0) | 2-Acyl-sn-glycero-3-phosphoglycerol hexadecanoyl + H2O ⇌ H+ + Palmitate + Glycerophosphoglycerol | cytosol | 3.1.1.5 | BDF23627.1 or BDF26051.1 or BDF22181.1 or BDF24079.1 or BDF23134.1 | -
rxn08669_c0: Glycerophosphodiester phosphodiesterase (Glycerophosphoglycerol) | Glycerophosphoglycerol + H2O → Glycerol + H+ + Glycerol-3-phosphate | cytosol | 3.1.4.46 | BDF25867.1 or BDF24710.1 or BDF22867.1 | -
rxn08814_c0: Lysophospholipase L1 (2-acylglycerophosphoglycerol, n-C16:1) (periplasm) | 1-Acyl-sn-glycero-3-phosphoglycerol hexadec-9-enoyl + H2O ⇌ H+ + Glycerophosphoglycerol + hexadecenoate | cytosol | 3.1.1.5 | BDF23627.1 or BDF26051.1 or BDF22181.1 or BDF24079.1 or BDF23134.1 | -
rxn08845_c0: Lysophospholipase L2 (2-acylglycerophosphoglycerol, n-C12:0) | 2-Acyl-sn-glycero-3-phosphoglycerol dodecanoyl + H2O ⇌ H+ + ddca + Glycerophosphoglycerol | cytosol | 3.1.1.5 | BDF23627.1 or BDF26051.1 or BDF22181.1 or BDF24079.1 or BDF23134.1 | -
rxn08810_c0: Lysophospholipase L1 (2-acylglycerophosphoglycerol, n-C12:0) (periplasm) | 1-Acyl-sn-glycero-3-phosphoglycerol dodecanoyl + H2O ⇌ H+ + ddca + Glycerophosphoglycerol | cytosol | 3.1.1.5 | BDF23627.1 or BDF26051.1 or BDF22181.1 or BDF24079.1 or BDF23134.1 | -
rxn08815_c0: Lysophospholipase L1 (2-acylglycerophosphoglycerol, n-C18:0) (periplasm) | 1-Acyl-sn-glycero-3-phosphoglycerol octadecanoyl + H2O ⇌ H+ + ocdca + Glycerophosphoglycerol | cytosol | 3.1.1.5 | BDF23627.1 or BDF26051.1 or BDF22181.1 or BDF24079.1 or BDF23134.1 | -
rxn08850_c0: Lysophospholipase L2 (2-acylglycerophosphoglycerol, n-C18:0) | 2-Acyl-sn-glycero-3-phosphoglycerol octadecanoyl + H2O ⇌ H+ + ocdca + Glycerophosphoglycerol | cytosol | 3.1.1.5 | BDF23627.1 or BDF26051.1 or BDF22181.1 or BDF24079.1 or BDF23134.1 | -
rxn08812_c0: Lysophospholipase L1 (2-acylglycerophosphoglycerol, n-C14:1) (periplasm) | 1-Acyl-sn-glycero-3-phosphoglycerol tetradec-7-enoyl + H2O ⇌ H+ + Glycerophosphoglycerol + tetradecenoate | cytosol | 3.1.1.5 | BDF23627.1 or BDF26051.1 or BDF22181.1 or BDF24079.1 or BDF23134.1 | -
rxn08846_c0: Lysophospholipase L2 (2-acylglycerophosphoglycerol, n-C14:0) | 2-Acyl-sn-glycero-3-phosphoglycerol tetradecanoyl + H2O ⇌ H+ + Glycerophosphoglycerol + Myristic acid | cytosol | 3.1.1.5 | BDF23627.1 or BDF26051.1 or BDF22181.1 or BDF24079.1 or BDF23134.1 | -
rxn08851_c0: Lysophospholipase L2 (2-acylglycerophosphoglycerol, n-C18:1) | 2-Acyl-sn-glycero-3-phosphoglycerol octadec-11-enoyl + H2O ⇌ H+ + Glycerophosphoglycerol + octadecenoate | cytosol | 3.1.1.5 | BDF23627.1 or BDF26051.1 or BDF22181.1 or BDF24079.1 or BDF23134.1 | -
rxn08811_c0: Lysophospholipase L1 (2-acylglycerophosphoglycerol, n-C14:0) (periplasm) | 1-Acyl-sn-glycero-3-phosphoglycerol tetradecanoyl + H2O ⇌ H+ + Glycerophosphoglycerol + Myristic acid | cytosol | 3.1.1.5 | BDF23627.1 or BDF26051.1 or BDF22181.1 or BDF24079.1 or BDF23134.1 | -
rxn08816_c0: Lysophospholipase L1 (2-acylglycerophosphoglycerol, n-C18:1) (periplasm) | 1-Acyl-sn-glycero-3-phosphoglycerol octadec-11-enoyl + H2O ⇌ H+ + Glycerophosphoglycerol + octadecenoate | cytosol | 3.1.1.5 | BDF23627.1 or BDF26051.1 or BDF22181.1 or BDF24079.1 or BDF23134.1 | -
rxn08849_c0: Lysophospholipase L2 (2-acylglycerophosphoglycerol, n-C16:1) | 2-Acyl-sn-glycero-3-phosphoglycerol hexadec-9-enoyl + H2O ⇌ H+ + Glycerophosphoglycerol + hexadecenoate | cytosol | 3.1.1.5 | BDF23627.1 or BDF26051.1 or BDF22181.1 or BDF24079.1 or BDF23134.1 | -
rxn09450_c0: fatty-acid--CoA ligase (hexadecenoate), peroxisomal | ATP + CoA + hexadecenoate → Hexadecenoyl-CoA + PPi + AMP | cytosol | - | BDF24815.1 | -
rxn08842_c0: Lysophospholipase L2 (2-acylglycerophosphoethanolamine, n-C16:1) | 2-Acyl-sn-glycero-3-phosphoethanolamine hexadec-9-enoyl + H2O ⇌ H+ + Glycerophosphoethanolamine + hexadecenoate | cytosol | 3.1.1.5 | BDF23627.1 or BDF26051.1 or BDF22181.1 or BDF24079.1 or BDF23134.1 | -
rxn08805_c0: Lysophospholipase L1 (2-acylglycerophosphoethanolamine, n-C14:1) (periplasm) | 1-Acyl-sn-glycero-3-phosphoethanolamine tetradec-7-enoyl + H2O ⇌ H+ + Glycerophosphoethanolamine + tetradecenoate | cytosol | 3.1.1.5 | BDF23627.1 or BDF26051.1 or BDF22181.1 or BDF24079.1 or BDF23134.1 | -
rxn09448_c0: fatty-acid--CoA ligase (octadecenoate) | ATP + CoA + octadecenoate → Octadecenoyl-CoA + PPi + AMP | cytosol | - | BDF24815.1 | -
rxn08084_c0: 1-tetradecanoyl-sn-glycerol 3-phosphate O-acyltransferase (n-C14:0) | Myristoyl-ACP + 1-tetradecanoyl-sn-glycerol 3-phosphate + H+ → ACP + 1,2-ditetradecanoyl-sn-glycerol 3-phosphate | cytosol | 2.3.1.51 | BDF22133.1 or BDF25751.1 | -
rxn08307_c0: CDP-diacylglycerol synthetase (n-C14:0) | CTP + 1,2-ditetradecanoyl-sn-glycerol 3-phosphate → PPi + H+ + CDP-1,2-ditetradecanoylglycerol | cytosol | 2.7.7.41 | BDF24348.1 | -
rxn10225_c0: isohexadecanoyl-phosphatidate cytidylyltransferase | CTP + 1,2-diisohexadecanoyl-sn-glycerol 3-phosphate → CDP-1,2-diisohexadecanoylglycerol + PPi + H+ | cytosol | 2.7.7.41 | BDF24348.1 | -
rxn05377_c0: 12-methyl-3-hydroxy-tetra-decanoyl-ACP hydro-lyase | 12-methyl-3-hydroxy-tetra-decanoyl-ACP ⇌ 12-methyl-trans-tetra-dec-2-enoyl-ACP + H2O | cytosol | 4.2.1.0 | BDF26625.1 | -
rxn00816_c0: Lactose galactohydrolase | LACT + H2O ⇌ D-Glucose + Galactose | cytosol | 3.2.1.108, 3.2.1.23 | BDF25974.1 or BDF26598.1 | -
rxn08129_c0: Amylomaltase (maltohexaose) | Maltose + Maltohexaose ⇌ Maltoheptaose + D-Glucose | cytosol | 2.4.1.25 | BDF26297.1 | -